# One carbon pool by folate - Buchnera aphidicola APS (Acyrthosiphon pisum)
KEGG pathway buc00670
Organism: Buchnera aphidicola APS (Acyrthosiphon pisum) (Prokaryotes > Bacteria > Enterobacteria > Buchnera)
Genes are placed on KEGG's reference pathway by orthology. The organism may not use every step.
Class: Metabolism > Metabolism of cofactors and vitamins

[C1-unit interconversion, prokaryotes (module M00140, partly present)]
1) Tetrahydrofolate <=> 5,10-Methylenetetrahydrofolate. 5,10-Methylenetetrahydrofolate + Glycine + H2O <=> Tetrahydrofolate + L-Serine (R00945, EC 2.1.2.1). Catalysed by glycine hydroxymethyltransferase: glyA (BU289).
2) 5,10-Methylenetetrahydrofolate <=> 5,10-Methenyltetrahydrofolate. 5,10-Methylenetetrahydrofolate + NADP+ <=> 5,10-Methenyltetrahydrofolate + NADPH (R01220, EC 1.5.1.5). Catalysed by methylenetetrahydrofolate dehydrogenase (NADP+) / methenyltetrahydrofolate cyclohydrolase: folD (BU486).
3) 5,10-Methenyltetrahydrofolate <=> 10-Formyltetrahydrofolate. 5,10-Methenyltetrahydrofolate + H2O <=> 10-Formyltetrahydrofolate + H+ (R01655, EC 3.5.4.9). Catalysed by methylenetetrahydrofolate dehydrogenase (NADP+) / methenyltetrahydrofolate cyclohydrolase: folD.
4) 10-Formyltetrahydrofolate <=> Tetrahydrofolate. Reaction R00943. No gene is listed for this step.

[Further reactions]
  5,10-Methylenetetrahydrofolate <=> Dihydrofolate. dUMP + 5,10-Methylenetetrahydrofolate <=> Dihydrofolate + dTMP (R02101, EC 2.1.1.45). Catalysed by thymidylate synthase: thyA (BU440).
  Dihydrofolate <=> Tetrahydrofolate. Tetrahydrofolate + NAD+ <=> Dihydrofolate + NADH + H+ (R00936, EC 1.5.1.3). Catalysed by dihydrofolate reductase: folA (BU143).
  Dihydrofolate <=> Tetrahydrofolate. Tetrahydrofolate + NADP+ <=> Dihydrofolate + NADPH + H+ (R00939, EC 1.5.1.3). Catalysed by dihydrofolate reductase: folA.
  5,10-Methylenetetrahydrofolate => 5-Methyltetrahydrofolate. 5-Methyltetrahydrofolate + NAD+ <=> 5,10-Methylenetetrahydrofolate + NADH + H+ (R07168, EC 1.5.1.54). Catalysed by methylenetetrahydrofolate reductase (NADH): metF (BU046).
  10-Formyltetrahydrofolate => Tetrahydrofolate. L-Methionyl-tRNA + 10-Formyltetrahydrofolate <=> Tetrahydrofolate + N-Formylmethionyl-tRNA (R03940, EC 2.1.2.9). Catalysed by methionyl-tRNA formyltransferase: fmt (BU497).
  10-Formyltetrahydrofolate <=> Tetrahydrofolate. 10-Formyltetrahydrofolate + 1-(5'-Phosphoribosyl)-5-amino-4-imidazolecarboxamide <=> Tetrahydrofolate + 1-(5'-Phosphoribosyl)-5-formamido-4-imidazolecarboxamide (R04560, EC 2.1.2.3). Catalysed by phosphoribosylaminoimidazolecarboxamide formyltransferase / IMP cyclohydrolase: purH (BU031).
  Folate => Tetrahydrofolate. Tetrahydrofolate + 2 NAD+ <=> Folate + 2 NADH + 2 H+ (R00937, EC 1.5.1.3). Catalysed by dihydrofolate reductase: folA.
  Folate => Tetrahydrofolate. Tetrahydrofolate + 2 NADP+ <=> Folate + 2 NADPH + 2 H+ (R00940, EC 1.5.1.3). Catalysed by dihydrofolate reductase: folA.
  Folate <=> Dihydrofolate. Dihydrofolate + NAD+ <=> Folate + NADH + H+ (R02235, EC 1.5.1.3). Catalysed by dihydrofolate reductase: folA.
  Folate <=> Dihydrofolate. Dihydrofolate + NADP+ <=> Folate + NADPH + H+ (R02236, EC 1.5.1.3). Catalysed by dihydrofolate reductase: folA.
